MetaCyc:serotonin and melatonin biosynthesis II in Arabidopsis thaliana
Subsystem of Model Exported from COBRA Toolbox (emilpaulitz/PCM), a genome-scale metabolic model of Arabidopsis thaliana. It holds 7 reactions and 2 genes.

- L-Tryptophan [chloroplast] -> Melatonin biosynthesis ex-/import constraint [chloroplast] + L-Tryptophan [cytosol]. transport of tryptophan, no gene assigned.
- Melatonin biosynthesis ex-/import constraint [chloroplast] + Serotonin [cytosol] -> Serotonin [chloroplast]. transport of serotonin, no gene assigned.
- [FA0705] CoA 2:0 [Acetyl coenzyme A] + Serotonin -> CoA + N-Acetylserotonin in the chloroplast. acetyl-CoA:aralkylamine N-acetyltransferase (EC 2.3.1.87), encoded by NSI or AT1G26220. Imported from aragem model, gpr from Uniprot
- N-Acetylserotonin [chloroplast] -> Melatonin precursor export pseudo metabolite [chloroplast] + N-Acetylserotonin [cytosol]. transport of N-Acetylserotonin, no gene assigned.
- Melatonin biosynthesis ex-/import constraint [chloroplast] + 5-Methoxytryptamine [cytosol] -> 5-Methoxytryptamine [chloroplast]. transport of 5-methoxytryptamine, no gene assigned.
- [FA0705] CoA 2:0 [Acetyl coenzyme A] + 5-Methoxytryptamine -> CoA + Melatonin in the chloroplast. SNAT reaction producing melatonin, encoded by NSI.
- Melatonin [chloroplast] -> Melatonin precursor export pseudo metabolite [chloroplast] + Melatonin [cytosol]. transport of melatonin, no gene assigned.

Genes: NSI, AT1G26220